One subsystem of Lactobacillus brevis strain A (Tjmoutinho/Lactobacillus), a genome-scale metabolic model of Levilactobacillus brevis: 3 reactions and 1 gene.
The model file names no subsystems; reactions are grouped by the subsystem or pathway that their identifiers have in BiGG, VMH, KEGG or MetaCyc, so a group may be only a fragment of its pathway.

reaction | equation | compartment | EC | gene rule | PMID
rxn07680 | NAD + 3-Hydroxy-OPC8-CoA <=> NADH + H+ + 3-Oxo-OPC8-CoA | cytosol | 1.1.1.211, 1.1.1.35 | 1580_._130_._peg_._2588 | -
rxn07688 | NAD + 3-Hydroxy-OPC4-CoA <=> NADH + H+ + 3-Oxo-OPC4-CoA | cytosol | 1.1.1.211, 1.1.1.35 | 1580_._130_._peg_._2588 | -
rxn07684 | NAD + 3-Hydroxy-OPC6-CoA <=> NADH + H+ + 3-Oxo-OPC6-CoA | cytosol | 1.1.1.211, 1.1.1.35 | 1580_._130_._peg_._2588 | -

Subsystem: alpha-Linolenic acid metabolism